Fatty acid activation (cytosolic) in Homo sapiens
Subsystem of blankName (saracardoso/Metabolic_Models), a genome-scale metabolic model of Homo sapiens. It holds 67 reactions and 17 genes.

- AMP + butyryl-CoA + PPi <=> ATP + butyrate + CoA in the cytosol. MAR00156 (EC 6.2.1.2), encoded by ACSM3 or ACSM2B or ACSM1 or ACSM5 or ACSM2A or ACSM4. KEGG R01176; MetaNetX MNXR106508.
- AMP + pentanoyl-CoA + PPi <=> ATP + CoA + valeric acid in the cytosol. MAR00165 (EC 6.2.1.2), encoded by ACSM3 or ACSM2B or ACSM1 or ACSM5 or ACSM2A or ACSM4.
- AMP + hexanoyl-CoA + PPi <=> ATP + CoA + hexanoic acid in the cytosol. MAR00168 (EC 6.2.1.2), encoded by ACSM3 or ACSM2B or ACSM1 or ACSM5 or ACSM2A or ACSM4.
- AMP + heptanoyl-CoA + PPi => ATP + CoA + heptylic acid in the cytosol. MAR00171 (EC 6.2.1.2), encoded by ACSM3 or ACSM2B or ACSM1 or ACSM5 or ACSM2A or ACSM4. Closed in the default model.
- AMP + octanoyl-CoA + PPi <=> ATP + CoA + octanoic acid in the cytosol. MAR00174 (EC 6.2.1.2), encoded by ACSM3 or ACSM2B or ACSM1 or ACSM5 or ACSM2A or ACSM4.
- AMP + nonanoyl-CoA + PPi => ATP + CoA + nonanoic acid in the cytosol. MAR00177 (EC 6.2.1.2), encoded by ACSM3 or ACSM2B or ACSM1 or ACSM5 or ACSM2A or ACSM4. Closed in the default model.
- AMP + decanoyl-CoA + PPi <=> ATP + CoA + decanoic acid in the cytosol. MAR00180 (EC 6.2.1.2), encoded by ACSM3 or ACSM2B or ACSM1 or ACSM5 or ACSM2A or ACSM4.
- AMP + PPi + undecanoyl-CoA => ATP + CoA + undecylic acid in the cytosol. MAR00184 (EC 6.2.1.2), encoded by ACSM3 or ACSM2B or ACSM1 or ACSM5 or ACSM2A or ACSM4. Closed in the default model.
- AMP + lauroyl-CoA + PPi <=> ATP + CoA + lauric acid in the cytosol. MAR00188 (EC 6.2.1.3), encoded by ACSL4 or ACSBG1 or ACSL3 or ACSBG2 or SLC27A2 or ACSL1 or ACSL6 or ACSL5 or MEIKIN.
- AMP + PPi + tridecanoyl-CoA <=> ATP + CoA + tridecylic acid in the cytosol. MAR00192 (EC 6.2.1.3), encoded by ACSL4 or ACSBG1 or ACSL3 or ACSBG2 or SLC27A2 or ACSL1 or ACSL6 or ACSL5 or MEIKIN.
- AMP + myristoyl-CoA + PPi => ATP + CoA + myristic acid in the cytosol. MAR00196 (EC 6.2.1.3), encoded by ACSL4 or ACSBG1 or ACSL3 or ACSBG2 or SLC27A2 or ACSL1 or ACSL6 or ACSL5 or MEIKIN. MetaNetX MNXR99145. Closed in the default model.
- (9E)-tetradecenoic acid + ATP + CoA => (9E)-tetradecenoyl-CoA + AMP + PPi in the cytosol. MAR00200 (EC 6.2.1.3), encoded by ACSL4 or ACSBG1 or ACSL3 or ACSBG2 or SLC27A2 or ACSL1 or ACSL6 or ACSL5 or MEIKIN. Closed in the default model.
- (7Z)-tetradecenoic acid + ATP + CoA => (7Z)-tetradecenoyl-CoA + AMP + PPi in the cytosol. MAR00204 (EC 6.2.1.3), encoded by ACSL4 or ACSBG1 or ACSL3 or ACSBG2 or SLC27A2 or ACSL1 or ACSL6 or ACSL5 or MEIKIN. Closed in the default model.
- 5-tetradecenoyl-CoA + AMP + PPi <=> ATP + CoA + physeteric acid in the cytosol. MAR00209 (EC 6.2.1.3), encoded by ACSL4 or ACSBG1 or ACSL3 or ACSBG2 or SLC27A2 or ACSL1 or ACSL6 or ACSL5 or MEIKIN.
- AMP + pentadecanoyl-CoA + PPi <=> ATP + CoA + pentadecylic acid in the cytosol. MAR00213 (EC 6.2.1.3), encoded by ACSL4 or ACSBG1 or ACSL3 or ACSBG2 or SLC27A2 or ACSL1 or ACSL6 or ACSL5 or MEIKIN. MetaNetX MNXR99150.
- AMP + palmitoyl-CoA + PPi => ATP + CoA + palmitate in the cytosol. MAR00217 (EC 6.2.1.3), encoded by ACSL4 or ACSBG1 or ACSL3 or ACSBG2 or SLC27A2 or ACSL1 or ACSL6 or ACSL5 or MEIKIN. PMID 8584017, 10548543, 17379924, 17681178, 10548543. KEGG R01280; MetaNetX MNXR99153. Closed in the default model.
- AMP + palmitoleoyl-CoA + PPi <=> ATP + CoA + palmitolate in the cytosol. MAR00226 (EC 6.2.1.3), encoded by ACSL4 or ACSBG1 or ACSL3 or ACSBG2 or SLC27A2 or ACSL1 or ACSL6 or ACSL5 or MEIKIN. PMID 8584017, 9784915, 10479480.
- 7-hexadecenoyl-CoA + AMP + PPi <=> 7-palmitoleic acid + ATP + CoA in the cytosol. MAR00233 (EC 6.2.1.3), encoded by ACSL4 or ACSBG1 or ACSL3 or ACSBG2 or SLC27A2 or ACSL1 or ACSL6 or ACSL5 or MEIKIN.
- AMP + heptadecanoyl-CoA + PPi <=> ATP + CoA + margaric acid in the cytosol. MAR00237 (EC 6.2.1.3), encoded by ACSL4 or ACSBG1 or ACSL3 or ACSBG2 or SLC27A2 or ACSL1 or ACSL6 or ACSL5 or MEIKIN.
- (10Z)-heptadecenoic acid + ATP + CoA <=> (10Z)-heptadecenoyl-CoA + AMP + PPi in the cytosol. MAR00241 (EC 6.2.1.3), encoded by ACSL4 or ACSBG1 or ACSL3 or ACSBG2 or SLC27A2 or ACSL1 or ACSL6 or ACSL5 or MEIKIN.
- 9-heptadecenoyl-CoA + AMP + PPi => 9-heptadecylenic acid + ATP + CoA in the cytosol. MAR00245 (EC 6.2.1.3), encoded by ACSL4 or ACSBG1 or ACSL3 or ACSBG2 or SLC27A2 or ACSL1 or ACSL6 or ACSL5 or MEIKIN. Closed in the default model.
- AMP + PPi + stearoyl-CoA => ATP + CoA + stearate in the cytosol. MAR00249 (EC 6.2.1.3), encoded by ACSL4 or ACSBG1 or ACOT2 or ACSL3 or ACSBG2 or SLC27A2 or ACSL1 or ACSL6 or ACOT4 or ACSL5 or MEIKIN. PMID 8584017. Closed in the default model.
- (13Z)-octadecenoic acid + ATP + CoA => (13Z)-octadecenoyl-CoA + AMP + PPi in the cytosol. MAR00255 (EC 6.2.1.3), encoded by ACSL4 or ACSBG1 or ACSL3 or ACSBG2 or SLC27A2 or ACSL1 or ACSL6 or ACSL5 or MEIKIN. Closed in the default model.
- (13Z)-octadecenoyl-CoA + AMP + PPi => (7Z)-octadecenoic acid + ATP + CoA in the cytosol. MAR00271 (EC 6.2.1.3), encoded by ACSL4 or ACSBG1 or ACSL3 or ACSBG2 or SLC27A2 or ACSL1 or ACSL6 or ACSL5 or MEIKIN. Closed in the default model.
- AMP + cis-vaccenoyl-CoA + PPi <=> ATP + cis-vaccenic acid + CoA in the cytosol. MAR00259 (EC 6.2.1.3), encoded by ACSL4 or ACSBG1 or ACSL3 or ACSBG2 or SLC27A2 or ACSL1 or ACSL6 or ACSL5 or MEIKIN.
- ATP + CoA + oleate => AMP + oleoyl-CoA + PPi in the cytosol. MAR00263 (EC 6.2.1.3), encoded by ACSL4 or ACSBG1 or ACSL3 or ACSBG2 or SLC27A2 or ACSL1 or ACSL6 or ACSL5 or MEIKIN. PMID 8584017. MetaNetX MNXR99168. Closed in the default model.
- (9E)-octadecenoyl-CoA + AMP + PPi => ATP + CoA + elaidate in the cytosol. MAR00267 (EC 6.2.1.3), encoded by ACSL4 or ACSBG1 or ACSL3 or ACSBG2 or SLC27A2 or ACSL1 or ACSL6 or ACSL5 or MEIKIN. Closed in the default model.
- (6Z,9Z)-octadecadienoic acid + ATP + CoA => (6Z,9Z)-octadecadienoyl-CoA + AMP + PPi in the cytosol. MAR00275 (EC 6.2.1.3), encoded by ACSL4 or ACSBG1 or ACSL3 or ACSBG2 or SLC27A2 or ACSL1 or ACSL6 or ACSL5 or MEIKIN. Closed in the default model.
- AMP + nonadecanoyl-CoA + PPi <=> ATP + CoA + nonadecylic acid in the cytosol. MAR00279 (EC 6.2.1.3), encoded by ACSL4 or ACSBG1 or ACSL3 or ACSBG2 or SLC27A2 or ACSL1 or ACSL6 or ACSL5 or MEIKIN.
- AMP + eicosanoyl-CoA + PPi => ATP + CoA + eicosanoate in the cytosol. MAR00283 (EC 6.2.1.3), encoded by ACSL4 or ACSBG1 or ACSL3 or ACSBG2 or SLC27A2 or ACSL1 or ACSL6 or ACSL5 or MEIKIN. Rhea 46211, 46208; MetaNetX MNXR99181. Closed in the default model.
- (13Z)-eicosenoic acid + ATP + CoA <=> (13Z)-eicosenoyl-CoA + AMP + PPi in the cytosol. MAR00289 (EC 6.2.1.3), encoded by ACSL4 or ACSBG1 or ACSL3 or ACSBG2 or SLC27A2 or ACSL1 or ACSL6 or ACSL5 or MEIKIN.
- (11Z)-eicosenoyl-CoA + AMP + PPi <=> ATP + cis-gondoic acid + CoA in the cytosol. MAR00293 (EC 6.2.1.3), encoded by ACSL4 or ACSBG1 or ACSL3 or ACSBG2 or SLC27A2 or ACSL1 or ACSL6 or ACSL5 or MEIKIN.
- 9-eicosenoic acid + ATP + CoA <=> 9-eicosenoyl-CoA + AMP + PPi in the cytosol. MAR00297 (EC 6.2.1.3), encoded by ACSL4 or ACSBG1 or ACSL3 or ACSBG2 or SLC27A2 or ACSL1 or ACSL6 or ACSL5 or MEIKIN.
- (8Z,11Z)-eicosadienoyl-CoA + AMP + PPi <=> 8,11-eicosadienoic acid + ATP + CoA in the cytosol. MAR00301 (EC 6.2.1.3), encoded by ACSL4 or ACSBG1 or ACSL3 or ACSBG2 or SLC27A2 or ACSL1 or ACSL6 or ACSL5 or MEIKIN.
- (5Z,8Z,11Z)-eicosatrienoyl-CoA + AMP + PPi <=> ATP + CoA + mead acid in the cytosol. MAR00305 (EC 6.2.1.3), encoded by ACSL4 or ACSBG1 or ACSL3 or ACSBG2 or SLC27A2 or ACSL1 or ACSL6 or ACSL5 or MEIKIN.
- AMP + heneicosanoyl-CoA + PPi <=> ATP + CoA + henicosanoic acid in the cytosol. MAR00309 (EC 6.2.1.3), encoded by ACSL4 or ACSBG1 or ACSL3 or ACSBG2 or SLC27A2 or ACSL1 or ACSL6 or ACSL5 or MEIKIN.
- AMP + docosanoyl-CoA + PPi <=> ATP + behenic acid + CoA in the cytosol. MAR00313 (EC 6.2.1.3), encoded by ACSL4 or ACSBG1 or ACSL3 or ACSBG2 or SLC27A2 or ACSL1 or ACSL6 or ACSL5 or MEIKIN.
- (13Z)-docosenoyl-CoA + AMP + PPi <=> ATP + cis-erucic acid + CoA in the cytosol. MAR00319 (EC 6.2.1.3), encoded by ACSL4 or ACSBG1 or ACSL3 or ACSBG2 or SLC27A2 or ACSL1 or ACSL6 or ACSL5 or MEIKIN.
- (11Z)-docosenoyl-CoA + AMP + PPi <=> ATP + cis-cetoleic acid + CoA in the cytosol. MAR00323 (EC 6.2.1.3), encoded by ACSL4 or ACSBG1 or ACSL3 or ACSBG2 or SLC27A2 or ACSL1 or ACSL6 or ACSL5 or MEIKIN.
- AMP + PPi + tricosanoyl-CoA <=> ATP + CoA + tricosanoic acid in the cytosol. MAR00327 (EC 6.2.1.3), encoded by ACSL4 or ACSBG1 or ACSL3 or ACSBG2 or SLC27A2 or ACSL1 or ACSL6 or ACSL5 or MEIKIN.
- AMP + PPi + tetracosanoyl-CoA => ATP + CoA + lignocerate in the cytosol. MAR00331 (EC 6.2.1.3), encoded by ACSL4 or ACSBG1 or ACSL3 or ACSBG2 or SLC27A2 or ACSL1 or ACSL6 or ACSL5 or MEIKIN. Closed in the default model.
- (15Z)-tetracosenoyl-CoA + AMP + PPi <=> ATP + CoA + nervonic acid in the cytosol. MAR00337 (EC 6.2.1.3), encoded by ACSL4 or ACSBG1 or ACSL3 or ACSBG2 or SLC27A2 or ACSL1 or ACSL6 or ACSL5 or MEIKIN.
- AMP + hexacosanoyl-CoA + PPi <=> ATP + cerotic acid + CoA in the cytosol. MAR00341 (EC 6.2.1.3), encoded by ACSL4 or ACSBG1 or ACSL3 or ACSBG2 or SLC27A2 or ACSL1 or ACSL6 or ACSL5 or MEIKIN.
- AMP + hexacosenoyl-CoA + PPi <=> ATP + CoA + ximenic acid in the cytosol. MAR00345 (EC 6.2.1.3), encoded by ACSL4 or ACSBG1 or ACSL3 or ACSBG2 or SLC27A2 or ACSL1 or ACSL6 or ACSL5 or MEIKIN.
- AMP + linolenoyl-CoA + PPi <=> ATP + CoA + linolenate in the cytosol. MAR00349 (EC 6.2.1.3), encoded by ACSL4 or ACSBG1 or ACSL3 or ACSBG2 or SLC27A2 or ACSL1 or ACSL6 or ACSL5 or MEIKIN.
- (6Z,9Z,12Z,15Z)-octadecatetraenoyl-CoA + AMP + PPi => ATP + CoA + stearidonic acid in the cytosol. MAR00353 (EC 6.2.1.3), encoded by ACSL4 or ACSBG1 or ACSL3 or ACSBG2 or SLC27A2 or ACSL1 or ACSL6 or ACSL5 or MEIKIN. Closed in the default model.
- (8Z,11Z,14Z,17Z)-eicosatetraenoyl-CoA + AMP + PPi <=> ATP + CoA + omega-3-arachidonic acid in the cytosol. MAR00357 (EC 6.2.1.3), encoded by ACSL4 or ACSBG1 or ACSL3 or ACSBG2 or SLC27A2 or ACSL1 or ACSL6 or ACSL5 or MEIKIN.
- (5Z,8Z,11Z,14Z,17Z)-eicosapentaenoyl-CoA + AMP + PPi => ATP + CoA + EPA in the cytosol. MAR00361 (EC 6.2.1.3), encoded by ACSL4 or ACSBG1 or ACSL3 or ACSBG2 or SLC27A2 or ACSL1 or ACSL6 or ACSL5 or MEIKIN. PMID 10479480, 9784915, 10479480, 9784915. Closed in the default model.
- (7Z,10Z,13Z,16Z,19Z)-docosapentaenoyl-CoA + AMP + PPi <=> ATP + CoA + DPA in the cytosol. MAR00365 (EC 6.2.1.3), encoded by ACSL4 or ACSBG1 or ACSL3 or ACSBG2 or SLC27A2 or ACSL1 or ACSL6 or ACSL5 or MEIKIN.
- (9Z,12Z,15Z,18Z,21Z)-TPA + ATP + CoA <=> (9Z,12Z,15Z,18Z,21Z)-tetracosapentaenoyl-CoA + AMP + PPi in the cytosol. MAR00369 (EC 6.2.1.3), encoded by ACSL4 or ACSBG1 or ACSL3 or ACSBG2 or SLC27A2 or ACSL1 or ACSL6 or ACSL5 or MEIKIN.
- (6Z,9Z,12Z,15Z,18Z,21Z)-THA + ATP + CoA => (6Z,9Z,12Z,15Z,18Z,21Z)-tetracosahexaenoyl-CoA + AMP + PPi in the cytosol. MAR00373 (EC 6.2.1.3), encoded by ACSL4 or ACSBG1 or ACSL3 or ACSBG2 or SLC27A2 or ACSL1 or ACSL6 or ACSL5 or MEIKIN. PMID 9784915, 9784915. Closed in the default model.
- (4Z,7Z,10Z,13Z,16Z,19Z)-docosahexaenoyl-CoA + AMP + PPi => ATP + CoA + DHA in the cytosol. MAR00377 (EC 6.2.1.3), encoded by ACSL4 or ACSBG1 or ACSL3 or ACSBG2 or SLC27A2 or ACSL1 or ACSL6 or ACSL5 or MEIKIN. Closed in the default model.
- (11Z,14Z,17Z)-eicosatrienoic acid + ATP + CoA <=> (11Z,14Z,17Z)-eicosatrienoyl-CoA + AMP + PPi in the cytosol. MAR00381 (EC 6.2.1.3), encoded by ACSL4 or ACSBG1 or ACSL3 or ACSBG2 or SLC27A2 or ACSL1 or ACSL6 or ACSL5 or MEIKIN.
- 13,16,19-docosatrienoic acid + ATP + CoA <=> 13,16,19-docosatrienoyl-CoA + AMP + PPi in the cytosol. MAR00385 (EC 6.2.1.3), encoded by ACSL4 or ACSBG1 or ACSL3 or ACSBG2 or SLC27A2 or ACSL1 or ACSL6 or ACSL5 or MEIKIN.
- 10,13,16,19-docosatetraenoic acid + ATP + CoA <=> 10,13,16,19-docosatetraenoyl-CoA + AMP + PPi in the cytosol. MAR00389 (EC 6.2.1.3), encoded by ACSL4 or ACSBG1 or ACSL3 or ACSBG2 or SLC27A2 or ACSL1 or ACSL6 or ACSL5 or MEIKIN.
- 12,15,18,21-tetracosatetraenoic acid + ATP + CoA <=> 12,15,18,21-tetracosatetraenoyl-CoA + AMP + PPi in the cytosol. MAR00393 (EC 6.2.1.3), encoded by ACSL4 or ACSBG1 or ACSL3 or ACSBG2 or SLC27A2 or ACSL1 or ACSL6 or ACSL5 or MEIKIN.
- AMP + linoleoyl-CoA + PPi => ATP + CoA + linoleate in the cytosol. MAR00397 (EC 6.2.1.3), encoded by ACSL4 or ACSBG1 or ACSL3 or ACSBG2 or SLC27A2 or ACSL1 or ACSL6 or ACSL5 or MEIKIN. PMID 8584017. MetaNetX MNXR99175. Closed in the default model.
- AMP + gamma-linolenoyl-CoA + PPi <=> ATP + CoA + gamma-linolenate in the cytosol. MAR00401 (EC 6.2.1.3), encoded by ACSL4 or ACSBG1 or ACSL3 or ACSBG2 or SLC27A2 or ACSL1 or ACSL6 or ACSL5 or MEIKIN. PMID 8584017.
- AMP + dihomo-gamma-linolenoyl-CoA + PPi <=> ATP + CoA + dihomo-gamma-linolenate in the cytosol. MAR00405 (EC 6.2.1.3), encoded by ACSL4 or ACSBG1 or ACSL3 or ACSBG2 or SLC27A2 or ACSL1 or ACSL6 or ACSL5 or MEIKIN.
- AMP + arachidonyl-CoA + PPi => arachidonate + ATP + CoA in the cytosol. MAR00409 (EC 6.2.1.3), encoded by ACSL4 or ACSBG1 or ACSL3 or ACSBG2 or SLC27A2 or ACSL1 or ACSL6 or ACSL5 or MEIKIN. PMID 8584017, 12525535, 11889465. KEGG R01598; MetaNetX MNXR99183. Closed in the default model.
- (7Z,10Z,13Z,16Z)-docosatetraenoyl-CoA + AMP + PPi <=> adrenic acid + ATP + CoA in the cytosol. MAR00413 (EC 6.2.1.3), encoded by ACSL4 or ACSBG1 or ACSL3 or ACSBG2 or SLC27A2 or ACSL1 or ACSL6 or ACSL5 or MEIKIN.
- (9Z,12Z,15Z,18Z)-TTA + ATP + CoA <=> (9Z,12Z,15Z,18Z)-tetracosatetraenoyl-CoA + AMP + PPi in the cytosol. MAR00417 (EC 6.2.1.3), encoded by ACSL4 or ACSBG1 or ACSL3 or ACSBG2 or SLC27A2 or ACSL1 or ACSL6 or ACSL5 or MEIKIN.
- (6Z,9Z,12Z,15Z,18Z)-TPA + ATP + CoA => (6Z,9Z,12Z,15Z,18Z)-tetracosapentaenoyl-CoA + AMP + PPi in the cytosol. MAR00421 (EC 6.2.1.3), encoded by ACSL4 or ACSBG1 or ACSL3 or ACSBG2 or SLC27A2 or ACSL1 or ACSL6 or ACSL5 or MEIKIN. PMID 10479480, 9784915, 10479480, 9784915. Closed in the default model.
- (4Z,7Z,10Z,13Z,16Z)-DPA + ATP + CoA => (4Z,7Z,10Z,13Z,16Z)-docosapentaenoyl-CoA + AMP + PPi in the cytosol. MAR00425 (EC 6.2.1.3), encoded by ACSL4 or ACSBG1 or ACSL3 or ACSBG2 or SLC27A2 or ACSL1 or ACSL6 or ACSL5 or MEIKIN. Closed in the default model.
- (11Z,14Z)-eicosadienoic acid + ATP + CoA <=> (11Z,14Z)-eicosadienoyl-CoA + AMP + PPi in the cytosol. MAR00429 (EC 6.2.1.3), encoded by ACSL4 or ACSBG1 or ACSL3 or ACSBG2 or SLC27A2 or ACSL1 or ACSL6 or ACSL5 or MEIKIN.
- (13Z,16Z)-docosadienoic acid + ATP + CoA <=> (13Z,16Z)-docosadienoyl-CoA + AMP + PPi in the cytosol. MAR00433 (EC 6.2.1.3), encoded by ACSL4 or ACSBG1 or ACSL3 or ACSBG2 or SLC27A2 or ACSL1 or ACSL6 or ACSL5 or MEIKIN.
- 10,13,16-docosatrienoyl-CoA + AMP + PPi <=> 10,13,16-docosatriynoic acid + ATP + CoA in the cytosol. MAR00437 (EC 6.2.1.3), encoded by ACSL4 or ACSBG1 or ACSL3 or ACSBG2 or SLC27A2 or ACSL1 or ACSL6 or ACSL5 or MEIKIN.

Genes: ACSM3, ACSM2B, ACSM1, ACSM5, ACSM2A, ACSM4, ACSL4, ACSBG1, ACSL3, ACSBG2, SLC27A2, ACSL1, ACSL6, ACSL5, MEIKIN, ACOT2, ACOT4